# Methane metabolism - Haloplanus rubicundus CBA1113
KEGG pathway haj00680
Organism: Haloplanus rubicundus CBA1113 (Prokaryotes > Archaea > Methanobacteriota > Haloplanus)
The steps and any description are KEGG's general ones. This genome's genes are matched to them by orthology.
Class: Metabolism > Energy metabolism

Methane is metabolized principally by methanotrophs and methanogens in the global carbon cycle. Methanotrophs consume methane as the only source of carbon, while methanogens produce methane as a metabolic byproduct. Methylotrophs, which are microorganisms that can obtain energy for growth by oxidizing one-carbon compounds, such as methanol and methane, are situated between methanotrophs and methanogens. Methanogens can obtain energy for growth by converting a limited number of substrates to methane under anaerobic conditions. Three types of methanogenic pathways are known: CO2 to methane, methanol to methane, and acetate to methane. Methanogens use 2-mercaptoethanesulfonate (CoM; coenzyme M) as the terminal methyl carrier in methanogenesis and have four enzymes for CoM biosynthesis. Coenzyme B-Coenzyme M heterodisulfide reductase (Hdr), requiring for the final reaction steps of methanogenic pathway, is divided into two types: cytoplasmic HdrABC in most methanogens and membrane-bound HdrED in Methanosarcina species. In methanotrophs and methyltrophs methane is oxidized to form formaldehyde, which is at the diverging point for further oxidation to CO2 for energy source and assimilation for biosynthesis. There are three pathways that convert formaldehyde to C2 or C3 compounds: serine pathway, ribulose monophosphate pathway, and xylulose monophosphate pathway. The first two pathways are found in prokaryotes and the third is found in yeast. As a special case of methylotrophs, various amines can be used as carbon sources in trimethylamine metabolism.

## F420 biosynthesis, archaea (module M00378, complete in this genome)
(1) 5-Amino-6-(1-D-ribitylamino)uracil => 5-Amino-5-(4-hydroxybenzyl)-6-(D-ribitylimino)-5,6-dihydrouracil. 5-Amino-6-(1-D-ribitylamino)uracil + L-Tyrosine + S-Adenosyl-L-methionine <=> 5-Amino-5-(4-hydroxybenzyl)-6-(D-ribitylimino)-5,6-dihydrouracil + Iminoglycine + L-Methionine + 5'-Deoxyadenosine (R12161, EC 2.5.1.147). Catalysed by 5-amino-6-(D-ribitylamino)uracil---L-tyrosine 4-hydroxyphenyl transferase: DU500_00025.
(2) 5-Amino-5-(4-hydroxybenzyl)-6-(D-ribitylimino)-5,6-dihydrouracil => 7,8-Didemethyl-8-hydroxy-5-deazariboflavin. 5-Amino-5-(4-hydroxybenzyl)-6-(D-ribitylimino)-5,6-dihydrouracil + S-Adenosyl-L-methionine <=> 7,8-Didemethyl-8-hydroxy-5-deazariboflavin + Ammonia + L-Methionine + 5'-Deoxyadenosine (R12162, EC 4.3.1.32). Catalysed by 7,8-didemethyl-8-hydroxy-5-deazariboflavin synthase: DU500_00010.
(3) New starting compound: (2S)-2-Phospholactate => (2S)-Lactyl-2-diphospho-5'-guanosine. (2S)-2-Phospholactate + GTP <=> (2S)-Lactyl-2-diphospho-5'-guanosine + Diphosphate (R09397, EC 2.7.7.68). Catalysed by 2-phospho-L-lactate/phosphoenolpyruvate guanylyltransferase: cofC (DU500_00005).
(4) (2S)-Lactyl-2-diphospho-5'-guanosine + 7,8-Didemethyl-8-hydroxy-5-deazariboflavin => Coenzyme F420-0. 7,8-Didemethyl-8-hydroxy-5-deazariboflavin + (2S)-Lactyl-2-diphospho-5'-guanosine <=> Coenzyme F420-0 + GMP (R09398, EC 2.7.8.28). Catalysed by LPPG:FO 2-phospho-L-lactate transferase: DU500_13495.
(5) Coenzyme F420-0 => Coenzyme F420-1. Coenzyme F420-0 + GTP + L-Glutamate <=> Coenzyme F420-1 + GDP + Orthophosphate (R09399, EC 6.3.2.31). Catalysed by coenzyme F420-0:L-glutamate ligase / coenzyme F420-1:gamma-L-glutamate ligase: DU500_04155.
(6) Coenzyme F420-1 => Coenzyme F420. Coenzyme F420-1 + GTP + L-Glutamate <=> Coenzyme F420 + GDP + Orthophosphate (R09400, EC 6.3.2.34). Catalysed by coenzyme F420-0:L-glutamate ligase / coenzyme F420-1:gamma-L-glutamate ligase: DU500_04155.

## Formaldehyde assimilation, serine pathway (module M00346, partly present)
(1) Glycine => L-Serine. 5,10-Methylenetetrahydrofolate + Glycine + H2O <=> Tetrahydrofolate + L-Serine (R00945, EC 2.1.2.1). Catalysed by glycine hydroxymethyltransferase: DU500_02420, DU500_16020.
(2) L-Serine => Hydroxypyruvate. L-Serine + Glyoxylate <=> Hydroxypyruvate + Glycine (R00588, EC 2.6.1.45). Catalysed by alanine-glyoxylate transaminase / serine-glyoxylate transaminase / serine-pyruvate transaminase: DU500_09210.
(3) Hydroxypyruvate => D-Glycerate. Reaction R01388. No gene is listed for this step.
(4) D-Glycerate => 2-Phospho-D-glycerate. D-Glycerate + ATP <=> 2-Phospho-D-glycerate + ADP (R08572, EC 2.7.1.165). Catalysed by glycerate 2-kinase: DU500_02620, DU500_15260.
(5) 2-Phospho-D-glycerate <=> Phosphoenolpyruvate. 2-Phospho-D-glycerate <=> Phosphoenolpyruvate + H2O (R00658, EC 4.2.1.11). Catalysed by enolase 1/2/3: DU500_02615, DU500_06555, DU500_13255.
(6) Phosphoenolpyruvate => Oxaloacetate. Orthophosphate + Oxaloacetate <=> H2O + Phosphoenolpyruvate + CO2 (R00345, EC 4.1.1.31). Catalysed by phosphoenolpyruvate carboxylase: DU500_01395.
(7) Oxaloacetate => (S)-Malate. (S)-Malate + NAD+ <=> Oxaloacetate + NADH + H+ (R00342, EC 1.1.1.37). Catalysed by malate dehydrogenase: DU500_02885.
(8) (S)-Malate => L-Malyl-CoA. Reaction R01256. No gene is listed for this step.
(9) L-Malyl-CoA => Glyoxylate. Reaction R00473. No gene is listed for this step.
(10) Glyoxylate => Glycine. Reaction R00588 (DU500_09210), as in step 2 of module M00346.

## Serine biosynthesis, glycerate-3P => serine (module M00020, partly present)
(1) 3-Phospho-D-glycerate => 3-Phosphonooxypyruvate. 3-Phospho-D-glycerate + NAD+ <=> 3-Phosphonooxypyruvate + NADH + H+ (R01513, EC 1.1.1.95). Catalysed by D-3-phosphoglycerate dehydrogenase / 2-oxoglutarate reductase: DU500_01455, DU500_02355, DU500_02975, DU500_10795.
(2) 3-Phosphonooxypyruvate => O-Phospho-L-serine. Reaction R04173. No gene is listed for this step.
(3) O-Phospho-L-serine => L-Serine. O-Phospho-L-serine + H2O <=> L-Serine + Orthophosphate (R00582, EC 3.1.3.3). Catalysed by phosphoserine phosphatase: serB (DU500_02970).

## Further reactions
* 5-Formyl-5,6,7,8-tetrahydromethanopterin <=> 5,10-Methenyltetrahydromethanopterin. 5,10-Methenyltetrahydromethanopterin + H2O <=> 5-Formyl-5,6,7,8-tetrahydromethanopterin + H+ (R03464, EC 3.5.4.27). Catalysed by methenyltetrahydromethanopterin cyclohydrolase: DU500_05400.
* 5,10-Methylenetetrahydromethanopterin => 5-Methyl-5,6,7,8-tetrahydromethanopterin. 5,10-Methylenetetrahydromethanopterin + Reduced coenzyme F420 <=> 5-Methyl-5,6,7,8-tetrahydromethanopterin + Coenzyme F420 (R04464, EC 1.5.98.2). Catalysed by 5,10-methylenetetrahydromethanopterin reductase: DU500_04145.
* Coenzyme M 7-mercaptoheptanoylthreonine-phosphate heterodisulfide => Coenzyme B + Coenzyme M. Coenzyme B + Coenzyme M + 2 Reduced ferredoxin + 2 CO2 + 2 H+ <=> Coenzyme M 7-mercaptoheptanoylthreonine-phosphate heterodisulfide + 2 Oxidized ferredoxin + 2 Formate (R11944, EC 1.8.98.6). Catalysed by formate dehydrogenase (coenzyme F420) alpha subunit: DU500_00415, DU500_03330.
* Acetate <=> Acetyl-CoA. ATP + Acetate + CoA <=> AMP + Diphosphate + Acetyl-CoA (R00235, EC 6.2.1.1). Catalysed by acetyl-CoA synthetase: acs (DU500_09845), DU500_11480.
* (2R)-3-Sulfolactate => 3-Sulfopyruvate. (2R)-3-Sulfolactate + NAD+ <=> 3-Sulfopyruvate + NADH + H+ (R07136, EC 1.1.1.37). Catalysed by malate dehydrogenase: DU500_02885.
* Glycerone phosphate <=> D-Fructose 1,6-bisphosphate. D-Fructose 1,6-bisphosphate <=> Glycerone phosphate + D-Glyceraldehyde 3-phosphate (R01068, EC 4.1.2.13). Catalysed by fructose-bisphosphate aldolase, class I: DU500_12945; fructose-bisphosphate aldolase / 2-amino-3,7-dideoxy-D-threo-hept-6-ulosonate synthase: DU500_08665.
* D-Fructose 1,6-bisphosphate => D-Fructose 6-phosphate. D-Fructose 1,6-bisphosphate + H2O <=> D-Fructose 6-phosphate + Orthophosphate (R00762, EC 3.1.3.11). Catalysed by fructose-1,6-bisphosphatase I: DU500_12940.
* L-Serine => 5,10-Methylenetetrahydromethanopterin. L-Serine + 5,6,7,8-Tetrahydromethanopterin <=> 5,10-Methylenetetrahydromethanopterin + Glycine + H2O (R09099, EC 2.1.2.1). Catalysed by glycine hydroxymethyltransferase: DU500_02420, DU500_16020.
* 2-Phospho-D-glycerate <=> 3-Phospho-D-glycerate (R01518, EC 5.4.2.11, 5.4.2.12). Catalysed by 2,3-bisphosphoglycerate-independent phosphoglycerate mutase: DU500_16375; 2,3-bisphosphoglycerate-dependent phosphoglycerate mutase: DU500_02640.
* Phosphoenolpyruvate => Enolpyruvoyl-2-diphospho-5'-guanosine. Phosphoenolpyruvate + GTP <=> Enolpyruvoyl-2-diphospho-5'-guanosine + Diphosphate (R12646, EC 2.7.7.105). Catalysed by 2-phospho-L-lactate/phosphoenolpyruvate guanylyltransferase: cofC.
* Enolpyruvoyl-2-diphospho-5'-guanosine + 7,8-Didemethyl-8-hydroxy-5-deazariboflavin => Dehydro coenzyme F420-0. Enolpyruvoyl-2-diphospho-5'-guanosine + 7,8-Didemethyl-8-hydroxy-5-deazariboflavin <=> GMP + Dehydro coenzyme F420-0 (R12648, EC 2.7.8.28). Catalysed by LPPG:FO 2-phospho-L-lactate transferase: DU500_13495.
* Formate => CO2. Formate + NAD+ <=> H+ + CO2 + NADH (R00519, EC 1.17.1.9). Catalysed by formate dehydrogenase major subunit: DU500_15580; formate dehydrogenase iron-sulfur subunit: DU500_15585.
* Formate => CO2. Formate + Coenzyme F420 <=> CO2 + Reduced coenzyme F420 (R10797, EC 1.17.98.3). Catalysed by formate dehydrogenase (coenzyme F420) alpha subunit: DU500_00415, DU500_03330.
* Acetyl-CoA => Pyruvate. 2 Reduced ferredoxin + Acetyl-CoA + CO2 + 2 H+ <=> 2 Oxidized ferredoxin + Pyruvate + CoA (R01196, EC 1.2.7.1). Catalysed by pyruvate ferredoxin oxidoreductase alpha subunit: DU500_09330; pyruvate ferredoxin oxidoreductase beta subunit: DU500_09325.
* Pyruvate => Phosphoenolpyruvate. ATP + Pyruvate + H2O <=> AMP + Phosphoenolpyruvate + Orthophosphate (R00199, EC 2.7.9.2). Catalysed by pyruvate, water dikinase: DU500_03130, DU500_06645.
* Formaldehyde => Formate. Formaldehyde + NAD+ + H2O <=> Formate + NADH + H+ (R00604, EC 1.2.1.46). Catalysed by glutathione-independent formaldehyde dehydrogenase: DU500_11965.

## Modules complete in this genome
* F420 biosynthesis, archaea (M00378)
